iEde2091 (ssbio/E_dermatitidis_model): Terpenoid backbone biosynthesis
Organism: an organism or community that the file does not name
16 reactions.
The model file names no subsystems; reactions are grouped by the subsystem or pathway that their identifiers have in BiGG, VMH, KEGG or MetaCyc, so a group may be only a fragment of its pathway.

reaction | equation | compartment | EC | gene rule | PMID
(R)-Mevalonate:NADP+ oxidoreductase (CoA acylating) | CoA + Mevalonic acid + 2 NADP <=> 2 H+ + HMG-CoA + 2 NADPH | cytosol | - | - | -
ATP:(R)-mevalonate 5-phosphotransferase | ATP + Mevalonic acid <=> ADP + 5-phosphomevalonate | cytosol | - | - | -
ATP:(R)-5-phosphomevalonate phosphotransferase | ATP + 5-phosphomevalonate <=> ADP + 5-diphosphomevalonate | cytosol | - | - | -
ATP:(R)-5-diphosphomevalonate carboxy-lyase (dehydrating) | ATP + 5-diphosphomevalonate => Phosphate + ADP + Isopentenyldiphosphate + CO2 | cytosol | - | - | -
trans,trans-Farnesyl-diphosphate:isopentenyl-diphosphate | Farnesyldiphosphate + Isopentenyldiphosphate => PPi + Geranylgeranyl diphosphate | cytosol | - | - | -
(2E,6E)-farnesyl-diphosphate:isopentenyl-diphosphate cistransferase (adding 10-55 isopentenyl units) | Farnesyldiphosphate + Isopentenyldiphosphate <=> PPi + Dehydrodolichol diphosphate | cytosol | - | - | -
di-trans,poly-cis-Decaprenyl-diphosphate:isopentenyl-diphosphate | Farnesyldiphosphate + 8 Isopentenyldiphosphate <=> 8 PPi + Bactoprenyl diphosphate | cytosol | - | - | -
Isopentenyl-diphosphate delta3-delta2-isomerase | Isopentenyldiphosphate => DMAPP | cytosol | - | - | -
Dimethylallyl-diphosphate:isopentenyl-diphosphate | Isopentenyldiphosphate + DMAPP => PPi + Geranyldiphosphate | cytosol | - | - | -
Geranyl-diphosphate:isopentenyl-diphosphate geranyltrans-transferase | Isopentenyldiphosphate + Geranyldiphosphate => Farnesyldiphosphate + PPi | cytosol | - | - | -
farnesyl-diphosphate:protein-cysteine farnesyltransferase | L-Cysteine + Farnesyldiphosphate <=> PPi + S-Farnesyl protein | cytosol | - | - | -
CAAX protease | H2O + S-Farnesyl protein <=> Protein C-terminal S-farnesyl-L-cysteine + Peptide | cytosol | - | - | -
S-Adenosyl-L-methionine:protein-C-terminal-S-farnesyl-L-cysteine | S-Adenosyl-L-methionine + Protein C-terminal S-farnesyl-L-cysteine <=> S-Adenosyl-homocysteine + Protein C-terminal S-farnesyl-L-cysteine methyl ester | cytosol | - | - | -
R09847 | Protein C-terminal S-farnesyl-L-cysteine methyl ester <=> (2R)-2-azaniumyl-3-{[(2E,6E)-3,7,11-trimethyldodeca-2,6,10-trien-1-yl]sulfanyl}propanoate | cytosol | - | - | -
FC lyase | H2O + (2R)-2-azaniumyl-3-{[(2E,6E)-3,7,11-trimethyldodeca-2,6,10-trien-1-yl]sulfanyl}propanoate + O2 <=> L-Cysteine + 2-trans,6-trans-Farnesal + H2O2 | cytosol | - | - | -
ATP:(R)-mevalonate 5-phosphotransferase | ATP + Mevalonic acid <=> ADP + 5-phosphomevalonate | mitochondrial intermembrane space | - | - | -